# Sulfur metabolism - Actinomyces sp. oral taxon 414
KEGG pathway acq00920
Organism: Actinomyces sp. oral taxon 414 (Prokaryotes > Bacteria > Actinomycetota > Actinomyces)
Derived from the reference map by orthology, which does not show that the pathway is active here.
Class: Metabolism > Energy metabolism

[Cysteine biosynthesis, serine => cysteine (module M00021, complete in this genome)]
(1) L-Serine => O-Acetyl-L-serine. L-Serine + Acetyl-CoA <=> O-Acetyl-L-serine + CoA (R00586, EC 2.3.1.30). Catalysed by serine O-acetyltransferase: AM609_08750.
(2) O-Acetyl-L-serine + Hydrogen sulfide => L-Cysteine. O-Acetyl-L-serine + Hydrogen sulfide <=> L-Cysteine + Acetate (R00897, EC 2.5.1.47). Catalysed by cysteine synthase: AM609_08745.

[Further reactions]
  L-Homoserine => O-Succinyl-L-homoserine. Succinyl-CoA + L-Homoserine <=> CoA + O-Succinyl-L-homoserine (R01777, EC 2.3.1.46). Catalysed by homoserine O-acetyltransferase/O-succinyltransferase: AM609_11620.

[Other genes on the map]
  AM609_07060: hypothetical protein [K15553]
  AM609_07065: ABC transporter permease [K15554]
  AM609_07070: ABC transporter ATP-binding protein [K15555; EC 7.6.2.14]

[Modules complete in this genome]
  Cysteine biosynthesis, serine => cysteine (M00021)
